AGORA2 Escherichia coli PA34: Nucleotide interconversion
Organism: Escherichia coli PA34
77 reactions and 47 genes.

reaction | equation | compartment | EC | gene rule | PMID
23PDE2: 2,3-Cyclic UMP 3-nucleotidohydrolase | 2,3-cyclic UMP(1-) + Water -> 3-UMP(2-) + proton | cytosol | 3.1.4.16 | BD44_RS00580 | -
23PDE4: 2,3-Cyclic CMP 3-nucleotidohydrolase | 2,3-Cyclic CMP + Water -> 3-cmp + proton | cytosol | 3.1.4.16 | BD44_RS00580 | -
23PDE7: 2,3-Cyclic AMP 3-nucleotidohydrolase | 2,3-Cyclic AMP + Water -> 3-AMP(2-) + proton | cytosol | 3.1.4.16 | BD44_RS00580 | -
23PDE9: 2,3-Cyclic GMP 3-nucleotidohydrolase | 2,3-Cyclic GMP + Water -> 3-GMP + proton | cytosol | 3.1.4.16 | BD44_RS00580 | -
ADK1: Adenylate Kinase | AMP + ATP <-> 2 ADP | cytosol | 2.7.4.3 | 1005505.3.678_17.peg | -
ADK2: adenylate kinase (Inorganic triphosphate) | AMP + triphosphate(5-) <-> ADP + Diphosphate | cytosol | 2.7.4.3 | BD44_RS21765 | -
ADK3: Adentylate Kinase (GTP) | AMP + GTP <-> ADP + GDP | cytosol | 2.7.4.10, 2.7.4.4 | 1005505.3.678_17.peg | -
ADNCYC: Adenylate Cyclase | ATP -> 3,5-cyclic AMP(1-) + Diphosphate | cytosol | 4.6.1.1 | (BD44_RS06565 or BD44_RS02665) or (BD44_RS06565 or BD44_RS02665) | -
ADPRDP: ADPribose Diphosphatase | ADPribose + Water -> AMP + 2 proton + alpha-D-Ribose 5-phosphate | cytosol | 3.6.1.13 | BD44_RS06625 | -
AMPN: AMP nucleosidase | AMP + Water -> Adenine + alpha-D-Ribose 5-phosphate | cytosol | 3.2.2.4 | BD44_RS12335 | -
ADD: adenine deaminase | Adenine + Water + proton -> Hypoxanthine + Ammonium | cytosol | 3.5.4.2 | BD44_RS03315 | -
HXAND: hypoxanthine dehydrogenase | Water + Hypoxanthine + Nicotinamide adenine dinucleotide -> proton + Nicotinamide adenine dinucleotide - reduced + Xanthine | cytosol | 1.17.1.4 | BD44_RS22760 or BD44_RS07475 or BD44_RS07470 or BD44_RS07465 | -
PUNP7: Purine-Nucleoside Phosphorylase (Xanthosine) | hydrogenphosphate + xanthosine <-> alpha-D-Ribose 1-phosphate + Xanthine | cytosol | 2.4.2.-, 2.4.2.1 | BD44_RS24335 | -
PUNP1: Purine-Nucleoside Phosphorylase (Adenosine) | Adenosine + hydrogenphosphate <-> Adenine + alpha-D-Ribose 1-phosphate | cytosol | 2.4.2.1 | BD44_RS24335 | -
AP4AH: Ap4A hydrolase | P(1),P(4)-bis(5-adenosyl) tetraphosphate(4-) + Water -> 2 ADP + 2 proton | cytosol | 3.6.1.41 | BD44_RS24015 | -
BPNT: 3, 5-Bisphosphate Nucleotidase | Water + adenosine 3,5-bismonophosphate(4-) -> AMP + hydrogenphosphate | cytosol | 3.1.3.7, 3.1.3.97 | BD44_RS00575 | -
CYTDK1: ATPcytidine 5-Phosphotransferase | ATP + Cytidine -> ADP + CMP + proton | cytosol | 2.7.1.213, 2.7.1.48 | BD44_RS11800 | -
CYTDK2: cytidine kinase (GTP) | Cytidine + GTP -> CMP + GDP + proton | cytosol | 2.7.1.213, 2.7.1.48 | BD44_RS11800 | -
CYTK1: Cytidylate Kinase (CMP) | ATP + CMP <-> ADP + CDP | cytosol | 2.7.4.14, 2.7.4.25 | BD44_RS19475 | -
ADK5: adenylate kinase (CTP) | AMP + CTP <-> ADP + CDP | cytosol | - | 1005505.3.678_17.peg | -
NDPK3: Nucleoside-Diphosphate Kinase (ATP:CDP) | ATP + CDP <-> ADP + CTP | cytosol | 2.7.4.6 | BD44_RS09120 | -
DCTPD2: dCTP deaminase | CTP + Water + proton -> Ammonium + UTP | cytosol | 3.5.4.13 | BD44_RS11805 | -
CTPS1: CTP Synthase (NH3) | ATP + Ammonium + UTP -> ADP + CTP + 2 proton + hydrogenphosphate | cytosol | 6.3.4.2 | BD44_RS07965 | -
RNTR3: ribonucleoside-triphosphate reductase (CTP) | CTP + Reduced thioredoxin -> dCTP + Water + Oxidized thioredoxin | cytosol | 1.17.4.2 | BD44_RS00470 | -
ADK8: adenylate kinase (dCTP) | AMP + dCTP <-> ADP + dCDP | cytosol | - | 1005505.3.678_17.peg | -
CYTK2: Cytidylate Kinase (dCMP) | ATP + dCMP <-> ADP + dCDP | cytosol | 2.7.4.13, 2.7.4.14, 2.7.4.25 | BD44_RS19475 | -
NDPK7: Nucleoside-Diphosphate Kinase (ATP:dCDP) | ATP + dCDP <-> ADP + dCTP | cytosol | 2.7.4.6 | BD44_RS09120 | -
DCTPD: dCTP deaminase | dCTP + Water + proton -> dUTP + Ammonium | cytosol | 3.5.4.13 | BD44_RS11805 | -
ADK11: adenylate kinase (dUTP) | AMP + dUTP <-> ADP + dUDP | cytosol | - | 1005505.3.678_17.peg | -
NDPK6: Nucleoside-Diphosphate Kinase (ATP:dUDP) | ATP + dUDP <-> ADP + dUTP | cytosol | 2.7.4.6 | BD44_RS09120 | -
CYTDK4: UTPcytidine 5-phosphotransferase | Cytidine + UTP -> CMP + proton + UDP | cytosol | 2.7.1.48 | BD44_RS11800 | -
NDPK2: Nucleoside-Diphosphate Kinase (ATP:UDP) | ATP + UDP <-> ADP + UTP | cytosol | 2.7.4.6 | 1005505.3.3406_16.peg | -
RNTR4: ribonucleoside-triphosphate reductase (UTP) | Reduced thioredoxin + UTP -> dUTP + Water + Oxidized thioredoxin | cytosol | 1.17.4.2 | BD44_RS00470 | -
UTPATPT: Uridine triphosphate:AMP phosphotransferase | AMP + UTP <-> ADP + UDP | cytosol | 2.7.4.10 | 1005505.3.678_17.peg | -
RNDR3: Ribonucleoside-Diphosphate Reductase (CDP) | CDP + Reduced thioredoxin -> dCDP + Water + Oxidized thioredoxin | cytosol | 1.17.4.1 | BD44_RS10660 or (BD44_RS08480 and BD44_RS08485 and BD44_RS08475) or BD44_RS10665 | -
DGK1: Deoxyguanylate Kinase (dGMP:ATP) | ATP + dGMP <-> ADP + dGDP | cytosol | 2.7.4.12, 2.7.4.13, 2.7.4.8 | BD44_RS03605 or BD44_RS01150 | -
ADK9: adenylate kinase (dGTP) | AMP + dGTP <-> ADP + dGDP | cytosol | - | 1005505.3.678_17.peg | -
NDPK5: Nucleoside-Diphosphate Kinase (ATP:dGDP) | ATP + dGDP <-> ADP + dGTP | cytosol | 2.7.4.6 | BD44_RS09120 | -
DURIK1: Deoxyuridine Kinase (ATP:Deoxyuridine) | ATP + Deoxyuridine -> ADP + dUMP + proton | cytosol | 2.7.1.145, 2.7.1.21 | BD44_RS16710 | -
TMDS: Thymidylate Synthase | dUMP + 5,10-Methylenetetrahydrofolate -> 7,8-Dihydrofolate + dTMP | cytosol | 2.1.1.45 | 1005505.3.3722_20.peg | -
DTMPK: DTMP Kinase | ATP + dTMP -> ADP + dTDP | cytosol | 2.7.4.12, 2.7.4.13, 2.7.4.9 | BD44_RS17760 | -
ADK10: adenylate kinase (dTTP) | AMP + dTTP <-> ADP + dTDP | cytosol | - | 1005505.3.678_17.peg | -
NDPK4: Nucleoside-Diphosphate Kinase (ATP:dTDP) | ATP + dTDP <-> ADP + dTTP | cytosol | 2.7.4.6 | BD44_RS09120 | -
DURIPP: Deoxyuridine Phosphorylase | Deoxyuridine + hydrogenphosphate <-> 2-Deoxy-D-ribose 1-phosphate + uracil | cytosol | 2.4.2.1, 2.4.2.2, 2.4.2.3, 2.4.2.4 | BD44_RS24335 | -
GTPDPDP: guanosine-5-triphosphate,3-diphosphate diphosphatase | Guanosine 3-diphosphate 5-triphosphate + Water -> proton + hydrogenphosphate + Guanosine 3,5-bis(diphosphate) | cytosol | 3.6.1.40 | BD44_RS02805 | -
PPGPPDP: guanosine-3,5-bis(diphosphate) 3-diphosphatase | Water + Guanosine 3,5-bis(diphosphate) -> GDP + Diphosphate | cytosol | 3.1.7.2 | BD44_RS07945 or BD44_RS03595 | -
INSH: Inosine hydrolase | Water + Inosine -> Hypoxanthine + D-ribose | cytosol | 3.2.2.8 | BD44_RS10975 or BD44_RS24125 | -
NDPK1: Nucleoside-Diphosphate Kinase (ATP:GDP) | ATP + GDP <-> ADP + GTP | cytosol | 2.7.4.6 | BD44_RS09120 | -
NTD6: 5-Nucleotidase (dAMP) | dAMP(2-) + Water -> 2-deoxyadenosine + hydrogenphosphate | cytosol | 3.1.3.5, 3.1.3.89 | BD44_RS21735 | -
DADA: Deoxyadenosine Deaminase | 2-deoxyadenosine + Water + proton -> Deoxyinosine + Ammonium | cytosol | 3.5.4.4 | BD44_RS14365 | -
NTD7: 5-Nucleotidase (AMP) | AMP + Water -> Adenosine + hydrogenphosphate | cytosol | 3.1.3.5 | BD44_RS21735 | -
NTD8: 5-Nucleotidase (dGMP) | dGMP + Water -> Deoxyguanosine + hydrogenphosphate | cytosol | 3.1.3.5, 3.1.3.89 | BD44_RS21735 | -
RNDR1: Ribonucleoside-Diphosphate Reductase (ADP) | ADP + Reduced thioredoxin -> dADP + Water + Oxidized thioredoxin | cytosol | 1.17.4.1 | BD44_RS10660 or (BD44_RS08475 and BD44_RS08480 and BD44_RS08485) or BD44_RS10665 | -
ADK7: adenylate kinase (dATP) | AMP + dATP <-> ADP + dADP | cytosol | - | 1005505.3.678_17.peg | -
GK2: guanylate kinase (GMPdATP) | dATP + GMP <-> dADP + GDP | cytosol | 2.7.4.8 | BD44_RS03605 or BD44_RS01150 | -
NDPK8: Nucleoside-Diphosphate Kinase (ATP:dADP) | ATP + dADP <-> ADP + dATP | cytosol | 2.7.4.6 | BD44_RS09120 | -
r0345: ATP:AMP Phosphotransferase Ec:2.7.4.11 | ATP + dAMP(2-) <-> ADP + dADP | cytosol | 2.7.4.11 | BD44_RS21765 | -
RNDR2: Ribonucleoside-Diphosphate Reductase (GDP) | GDP + Reduced thioredoxin -> dGDP + Water + Oxidized thioredoxin | cytosol | 1.17.4.1 | BD44_RS10660 or (BD44_RS08480 and BD44_RS08485 and BD44_RS08475) or BD44_RS10665 | -
RNDR4: Ribonucleoside-Diphosphate Reductase (UDP) | Reduced thioredoxin + UDP -> dUDP + Water + Oxidized thioredoxin | cytosol | 1.17.4.1 | BD44_RS10660 or (BD44_RS08475 and BD44_RS08480 and BD44_RS08485) or BD44_RS10665 | -
RNTR1: ribonucleoside-triphosphate reductase (ATP) | ATP + Reduced thioredoxin -> dATP + Water + Oxidized thioredoxin | cytosol | 1.17.4.2 | BD44_RS00470 | -
RNTR2: ribonucleoside-triphosphate reductase (GTP) | GTP + Reduced thioredoxin -> dGTP + Water + Oxidized thioredoxin | cytosol | 1.17.4.2 | BD44_RS00470 | -
SADT: Sulfate Adenylyltransferase | ATP + proton + sulfate -> 5-adenylyl sulfate(2-) + Diphosphate | cytosol | 2.7.7.4 | 1005505.3.3636_9.peg or 1005505.3.3637_10.peg | -
ADSK: Adenylyl-Sulfate Kinase | 5-adenylyl sulfate(2-) + ATP -> ADP + proton + Phosphoadenosine phosphosulfate | cytosol | 2.7.1.25 | 1005505.3.3635.peg | -
TMDK1: Thymidine Kinase (ATP:Thymidine) | ATP + Thymidine -> ADP + dTMP + proton | cytosol | 2.7.1.145, 2.7.1.21 | BD44_RS16710 | -
UMPK: UMP Kinase | ATP + UMP <-> ADP + UDP | cytosol | 2.7.4.14, 2.7.4.22, 2.7.4.4 | - | -
ADSS: Adenylosuccinate Synthase | L-aspartate + GTP + IMP -> N6-(1,2-Dicarboxyethyl)-AMP + GDP + 2 proton + hydrogenphosphate | cytosol | 6.3.4.4 | 1005505.3.5259.peg | -
CYTDK3: ITPcytidine 5-phosphotransferase | Cytidine + ITP(3-) -> CMP + proton + IDP(3-) | cytosol | 2.7.4.14 | BD44_RS19475 | -
NDPK9: Nucleoside-Diphosphate Kinase (ATP:IDP) | ATP + IDP(3-) <-> ADP + ITP(3-) | cytosol | 2.7.4.6 | BD44_RS09120 | -
GK1: Guanylate Kinase (GMP:ATP) | ATP + GMP <-> ADP + GDP | cytosol | 2.7.4.8 | BD44_RS03605 or BD44_RS01150 | -
GMPR: GMP Reductase | GMP + 2 proton + Nicotinamide adenine dinucleotide phosphate - reduced -> IMP + Nicotinamide adenine dinucleotide phosphate + Ammonium | cytosol | 1.7.1.7 | 1005505.3.230.peg | -
IMPD: IMP Dehydrogenase | Water + IMP + Nicotinamide adenine dinucleotide -> proton + Nicotinamide adenine dinucleotide - reduced + Xanthosine 5-phosphate | cytosol | 1.1.1.205 | 1005505.3.3395_19.peg | -
GMPS2: GMP Synthase | ATP + L-glutamine + Water + Xanthosine 5-phosphate -> AMP + L-glutamate + GMP + 2 proton + Diphosphate | cytosol | 6.3.5.2 | 1005505.3.3396_17.peg | -
NTD9: 5-Nucleotidase (GMP) | GMP + Water -> Guanosine + hydrogenphosphate | cytosol | 3.1.3.5 | BD44_RS21735 | -
GNNUC: Guanosine ribohydrolase | Guanosine + Water -> Guanine + D-ribose | cytosol | 3.2.2.1 | BD44_RS10975 or BD44_RS24125 | -
GSNK: guanosine kinase | ATP + Guanosine -> ADP + GMP + proton | cytosol | 2.7.1.73 | BD44_RS21750 | -
NTD10: 5-Nucleotidase (XMP) | Water + Xanthosine 5-phosphate -> hydrogenphosphate + xanthosine | cytosol | 3.1.3.5 | BD44_RS21735 | -
XTSNH: Xanthosine hydrolase | Water + xanthosine -> D-ribose + Xanthine | cytosol | 3.2.2.8 | BD44_RS10975 or BD44_RS24125 | -

Genes: BD44_RS00580, BD44_RS03315, 1005505.3.678_17.peg, BD44_RS21765, BD44_RS06565, BD44_RS02665, BD44_RS06625, 1005505.3.3635.peg, 1005505.3.5259.peg, BD44_RS12335, BD44_RS24015, BD44_RS00575, BD44_RS07965, BD44_RS11800, BD44_RS19475, BD44_RS14365, BD44_RS11805, BD44_RS03605, BD44_RS01150, BD44_RS17760, BD44_RS16710, BD44_RS24335, 1005505.3.230.peg, 1005505.3.3396_17.peg, BD44_RS10975, BD44_RS24125, BD44_RS21750, BD44_RS02805, BD44_RS22760, BD44_RS07475, BD44_RS07470, BD44_RS07465, 1005505.3.3395_19.peg, BD44_RS09120, 1005505.3.3406_16.peg, BD44_RS21735, BD44_RS07945, BD44_RS03595, BD44_RS10660, BD44_RS08475, BD44_RS08480, BD44_RS08485, BD44_RS10665, BD44_RS00470, 1005505.3.3636_9.peg, 1005505.3.3637_10.peg, 1005505.3.3722_20.peg